Citric Acid Cycle in Escherichia coli str. K-12 substr. MG1655
Subsystem of reducedModel-iJO-EX_xyl-D(e)-anaerobic (zakandrewking/optSwap), a genome-scale metabolic model of Escherichia coli str. K-12 substr. MG1655. It holds 13 reactions and 22 genes.

1. fumarate reductase, EC 1.3.99.1
   2-Demethylmenaquinol 8 + Fumarate -> 2-Demethylmenaquinone 8 + Succinate  (cytosol)
   Genes: frdD and frdC and frdB and frdA

2. succinyl-CoA synthetase (ADP-forming), EC 6.2.1.5
   ATP + CoA + Succinate <-> ADP + Phosphate + Succinyl-CoA  (cytosol)
   Genes: sucC and sucD

3. fumarase, EC 4.2.1.2
   Fumarate + H2O <-> L-Malate  (cytosol)
   Genes: fumA or fumB or fumC

4. malate dehydrogenase, EC 1.1.1.299, 1.1.1.37
   L-Malate + NAD+ <-> H+ + NADH + Oxaloacetate  (cytosol)
   Genes: mdh

5. citrate synthase, EC 2.3.3.1, 2.3.3.16, 2.3.3.3
   Acetyl-CoA + H2O + Oxaloacetate -> Citrate + CoA + H+  (cytosol)
   Genes: gltA

6. aconitase (half-reaction A, Citrate hydro-lyase), EC 4.2.1.3
   Citrate -> cis-Aconitate + H2O  (cytosol)
   Genes: acnB or acnA

7. aconitase (half-reaction B, Isocitrate hydro-lyase), EC 4.2.1.3
   cis-Aconitate + H2O -> Isocitrate  (cytosol)
   Genes: acnB or acnA

8. isocitrate dehydrogenase (NADP), EC 1.1.1.42
   Isocitrate + NADP+ -> 2-Oxoglutarate + CO2 + NADPH  (cytosol)
   Genes: icd

9. 2-Oxogluterate dehydrogenase, EC 1.2.1.52, 1.2.4.2, 1.8.1.4
   2-Oxoglutarate + CoA + NAD+ -> CO2 + NADH + Succinyl-CoA  (cytosol)
   Genes: lpd and sucA and sucB

10. Citrate lyase, EC 4.1.3.6
   Citrate -> Acetate + Oxaloacetate  (cytosol)
   Genes: (citF and citE and citD) and citX

11. malate oxidase, EC 1.1.5.4
   Hydrogen peroxide + Oxaloacetate -> L-Malate + O2  (cytosol)

12. Malate dehydrogenase (menaquinone 8 as acceptor)
   L-Malate + Menaquinone 8 -> Menaquinol 8 + Oxaloacetate  (cytosol)
   Genes: mqo

13. fumarate reductase
   Fumarate + Menaquinol 8 -> Menaquinone 8 + Succinate  (cytosol)
   Genes: frdD and frdC and frdB and frdA